382_genome (pavan-kumar-s/community_modelling): methanol oxidation to formaldehyde IV
Organism: an organism or community that the file does not name
3 reactions and 1 gene.

- 2 H2O2 -> 2 H2O + O2 in the cytosol. hydrogen-peroxide:hydrogen-peroxide oxidoreductase (EC 1.11.1.6, 1.11.1.21), encoded by NODE_1_300634_302691. KEGG R00009; MetaNetX MNXR96455.
- H2O2 + Methanol -> 2 H2O + Formaldehyde in the cytosol. methanol:hydrogen-peroxide oxidoreductase (EC 1.11.1.6, 1.11.1.21), encoded by NODE_1_300634_302691. KEGG R00602; MetaNetX MNXR103159.
- 4 O2 + 2 3-Hydroxyanthranilate -> 2 H+ + 2 H2O2 + 2 O2- + Cinnavalininate in the cytosol. Hydorogen-peroxide:hydrogen-peroxide oxidoreductase (EC 1.11.1.6, 1.11.1.21), encoded by NODE_1_300634_302691.